Glutathione metabolism in Enterococcus faecalis UAA1014
Subsystem of AGORA2 Enterococcus faecalis UAA1014, a genome-scale metabolic model of Enterococcus faecalis UAA1014, version 2.01. It holds 4 reactions and 4 genes.

- L-cysteinylglycine + H2O => L-cysteine + Glycine in the cytosol. Alanyl Aminopeptidase (Cys-Gly) (EC 3.4.11.1, 3.4.11.2, 3.4.11.23, 3.4.13.-, 3.4.13.18), encoded by U9O_RS13190 or U9O_RS07860.
- ATP + L-cysteine + L-glutamate => ADP + gamma-L-Glutamyl-L-cysteine + H+ + phosphate in the cytosol. Gamma-Glutamylcysteine Synthetase (EC 6.3.2.2), encoded by U9O_RS16395.
- ATP + gamma-L-Glutamyl-L-cysteine + Glycine => ADP + Reduced glutathione + H+ + phosphate in the cytosol. Glutathione Synthetase (EC 6.3.2.3), encoded by U9O_RS16395.
- 2 Reduced glutathione + NADP+ <=> Oxidized glutathione + H+ + NADPH in the cytosol. glutathione disulfide reductase (EC 1.8.1.7), encoded by U9O_RS17290.